methylerythritol phosphate pathway II in an organism or community that the file does not name
Subsystem of GCA_006742065.1 (dienerlab/2026_strain_course), a genome-scale metabolic model of an organism or community that the file does not name. It holds 14 reactions and 9 genes.

reaction | equation | compartment | EC | gene rule | PMID
rxn03907_c0: CTP: 2-C-Methyl-D-erythritol 4-phosphate cytidylyltransferase | CTP + 2-C-methyl-D-erythritol4-phosphate <-> PPi + 4--cytidine5-diphospho-2-C-methyl-D-erythritol | cytosol | 2.7.7.60 | AP019716_1_150 | -
rxn03908_c0: ATP:4-(Cytidine 5'-diphospho)-2-C-methyl-D-erythritol 2-phosphotransferase | ATP + 4--cytidine5-diphospho-2-C-methyl-D-erythritol -> H+ + ADP + 2-phospho-4--cytidine5-diphospho-2-C-methyl-D-erythritol | cytosol | 2.7.1.148 | AP019716_1_396 | -
rxn03910_c0: 2-Phospho-4-(cytidine 5'-diphospho)-2-C-methyl-D-erythritol CMP-lyase (cyclizing) | 2-phospho-4--cytidine5-diphospho-2-C-methyl-D-erythritol -> CMP + 2-C-methyl-D-erythritol2-4-cyclodiphosphate | cytosol | 4.6.1.12 | AP019716_1_284 | -
rxn06991_c0: (E)-4-hydroxy-3-methylbut-2-en-1-yl-diphosphate:protein-disulfide | 2-C-methyl-D-erythritol2-4-cyclodiphosphate + Protein dithiol -> H2O + 1-Hydroxy-2-methyl-2-butenyl 4-diphosphate + Protein disulfide | cytosol | 1.17.7.1 | AP019716_1_2416 | -
rxn04113_c0: isopentenyl-diphosphate:NAD(P)+ oxidoreductase | H+ + NADPH + 1-Hydroxy-2-methyl-2-butenyl 4-diphosphate -> H2O + NADP + Isopentenyldiphosphate | cytosol | 1.17.7.4 | AP019716_1_1910 | -
rxn00830_c0: Isopentenyl-diphosphate delta3-delta2-isomerase | Isopentenyldiphosphate <-> DMAPP | cytosol | 5.3.3.2 | - | -
rxn08352_c0: 1-hydroxy-2-methyl-2-(E)-butenyl 4-diphosphate reductase (dmpp) | H2O + NAD + DMAPP -> H+ + NADH + 1-Hydroxy-2-methyl-2-butenyl 4-diphosphate | cytosol | 1.17.7.4 | AP019716_1_1910 | -
rxn04996_c0: dimethyallyl diphosphate:NADP+ oxidoreductase | H+ + NADPH + 1-Hydroxy-2-methyl-2-butenyl 4-diphosphate -> H2O + NADP + DMAPP | cytosol | 1.17.7.4 | AP019716_1_1910 | -
rxn08756_c0: isopentenyl-diphosphate:NAD+ oxidoreductase | H+ + NADH + 1-Hydroxy-2-methyl-2-butenyl 4-diphosphate -> H2O + NAD + Isopentenyldiphosphate | cytosol | 1.17.7.4 | AP019716_1_1910 | -
rxn26477_c0: (E)-4-hydroxy-3-methylbut-2-enyl-diphosphate synthase | 2 H+ + 2-C-methyl-D-erythritol2-4-cyclodiphosphate + 2 Reducedferredoxin -> H2O + 1-Hydroxy-2-methyl-2-butenyl 4-diphosphate + 2 Oxidizedferredoxin | cytosol | 1.17.7.3 | AP019716_1_2416 | -
rxn03909_c0: 1-Deoxy-D-xylulose-5-phosphate pyruvate-lyase (carboxylating) | H+ + Pyruvate + Glyceraldehyde3-phosphate -> CO2 + 1-deoxy-D-xylulose5-phosphate | cytosol | 2.2.1.7 | AP019716_1_1416 or AP019716_1_3097 | -
rxn03958_c0: 1-Deoxy-D-xylulose-5-phosphate isomeroreductase | NADP + 2-C-methyl-D-erythritol4-phosphate <-> H+ + NADPH + 1-deoxy-D-xylulose5-phosphate | cytosol | 1.1.1.267 | AP019716_1_2418 | -
rxn11409_c0: dTDP-4-amino-4,6-dideoxy-D-glucose acetyltransferase | Acetyl-CoA + dTDP-4-amino-4,6-dideoxy-D-galactose -> H+ + CoA + dTDP-4-acetamido-4,6-dideoxy-D-galactose | cytosol | 4.6.1.12 | AP019716_1_2531 or AP019716_1_284 | -
rxn13773_c0: Isopentenyl phosphate isomerase | Isopentenyl phosphate <-> DMAP | cytosol | 5.3.3.2 | - | -

Genes: AP019716_1_150, AP019716_1_396, AP019716_1_1416, AP019716_1_3097, AP019716_1_284, AP019716_1_2418, AP019716_1_1910, AP019716_1_2416, AP019716_1_2531